Organism: Rattus norvegicus
Category: Metabolic

## Description
A triglyceride (TG, triacylglycerol, TAG, or triacylglyceride) is an ester derived from glycerol and three fatty acids. Triglycerides are the main constituents of body fat in humans and other animals, as well as vegetable fat. They are also present in the blood to enable the bidirectional transference of adipose fat and blood glucose from the liver, and are a major component of human skin oils (Wikipedia). De novo biosynthesis of triglycerides is also known as the phosphatidic acid pathway, and it is mainly associated with the liver and adipose tissue. All membrane-localized enzymes are coloured dark green in the image. First, dihydroxyacetone phosphate (or glycerone phosphate) from glycolysis is used by the cytosolic enzyme glycerol-3-phosphate dehydrogenase [NAD(+)] to synthesize sn-glycerol 3-phosphate. Second, the mitochondrial outer membrane enzyme glycerol-3-phosphate acyltransferase esterifies an acyl-group to the sn-1 position of sn-glycerol 3-phosphate to form 1-acyl-sn-glycerol 3-phosphate (lysophosphatidic acid or LPA). The next three steps are localized to the endoplasmic reticulum membrane. The enzyme 1-acyl-sn-glycerol-3-phosphate acyltransferase converts LPA into phosphatidic acid (1,2-diacyl-sn-glycerol 3-phosphate) by esterifying an acyl-group to the sn-2 position of the glycerol backbone. Next, magnesium-dependent phosphatidate phosphatase catalyzes the conversion of phosphatidic acid into diacylglycerol. Last, the enzyme diacylglycerol O-acyltransferase synthesizes triacylglycerol from diacylglycerol and a fatty acyl-CoA.

## Steps
1. NADH + Dihydroxyacetone phosphate + Hydrogen Ion => NAD + Glycerol 3-phosphate; catalyst: Glycerol-3-phosphate dehydrogenase [NAD(+)], cytoplasmic (Gpd1l)
2. Tetradecanoyl-CoA + Glycerol 3-phosphate => Coenzyme A + LPA(14:0/0:0); catalyst: Glycerol-3-phosphate acyltransferase 2, mitochondrial (Gpat2)
3. Transport: LPA(14:0/0:0) [Mitochondrial Outer Membrane] => LPA(14:0/0:0) [Endoplasmic Reticulum Membrane]
4. LPA(14:0/0:0) + Tetradecanoyl-CoA => Coenzyme A + PA(14:0/14:0); catalyst: 1-acylglycerol-3-phosphate O-acyltransferase 1
5. PA(14:0/14:0) + Water => DG(14:0/14:0/0:0) + Phosphate; catalyst: Lipin 2
6. DG(14:0/14:0/0:0) + Myristoleoyl-CoA => Coenzyme A + TG(14:0/14:0/14:1(9Z)); catalyst: Diacylglycerol O-acyltransferase (Dgat1)

## Linked pathways
Glycolysis via Dihydroxyacetone phosphate

## Proteins
Glycerol-3-phosphate dehydrogenase [NAD(+)] (Gpd1l, D3ZAP9); Glycerol-3-phosphate acyltransferase 2, mitochondrial (Gpat2, D3ZI76); 1-acylglycerol-3-phosphate O-acyltransferase 1; Lipin 2; Diacylglycerol O-acyltransferase 1 (Dgat1, Q9ERM3)

## Metabolites
Coenzyme A; DG(14:0/14:0/0:0); Dihydroxyacetone phosphate; Glycerol 3-phosphate; Hydrogen Ion; LPA(14:0/0:0); Myristoleoyl-CoA; NAD; NADH; PA(14:0/14:0); Phosphate; TG(14:0/14:0/14:1(9Z)); Tetradecanoyl-CoA; Water

Pathway: De Novo Triacylglycerol Biosynthesis TG(14:0/14:0/14:1(9Z)) (SMP0087916, PW088935)